Vitamin B6 metabolism in Clostridium sp. 7_2_43FAA
Subsystem of AGORA 1.03 Clostridium sp. 7_2_43FAA, a genome-scale metabolic model of Clostridium sp. 7_2_43FAA. It holds 7 reactions and 5 genes.

reaction | equation | compartment | EC | gene rule | PMID
4HTHRS: 4-Hydroxy-L-threonine synthase | H2O + O-Phospho-4-hydroxy-L-threonine => 4-Hydroxy-L-threonine + phosphate | cytosol | 4.2.3, 4.2.3.1 | 457396.3.peg.1887 | -
AMOPBHL: 4-hydroxythreonine-4-phosphate dehydrogenase | 2-Amino-3-oxo-4-phosphonooxybutyrate + H+ => 3-Amino-2-oxopropyl phosphate + CO2 | cytosol | - | - | -
E4PD: Erythrose 4-phosphate dehydrogenase | D-Erythrose 4-phosphate + H2O + NAD+ <=> 4-Phospho-D-erythronate + 2 H+ + NADH | cytosol | 1.2.1.72 | 457396.3.peg.422 | -
PLPS: Pyridoxine biosynthesis glutamine amidotransferase | Glyceraldehyde 3-phosphate + L-glutamine + D-ribulose 5-phosphate(2-) => L-glutamate(1-) + 3 H2O + H+ + phosphate + Pyridoxal 5-phosphate | cytosol | - | 457396.3.peg.1522 and 457396.3.peg.1523 | -
PYDAMK: Pyridoxamine Kinase | ATP + Pyridoxamine => ADP + H+ + Pyridoxamine 5-phosphate | cytosol | 2.7.1.35 | 457396.3.peg.890 | -
PYDXK: Pyridoxal Kinase | ATP + Pyridoxal => ADP + H+ + Pyridoxal 5-phosphate | cytosol | 2.7.1.35 | 457396.3.peg.890 | -
PYDXNK: Pyridoxine Kinase | ATP + Pyridoxine => ADP + H+ + Pyridoxine 5-phosphate | cytosol | 2.7.1.35 | 457396.3.peg.890 | -